Exchange and demand reactions in an organism or community that the file does not name
Subsystem of SRR9220228.asm1 (Gibbons-Lab/2021_microbiome_course_data), a genome-scale metabolic model of an organism or community that the file does not name. It holds 462 reactions.

Boundary reactions, cytosol, leaves the system: 2-Octaprenyl-6-hydroxyphenol; P-Cresol; Aminoacetaldehyde; S-Adenosyl-4-methylthio-2-oxobutanoate; Heme O C49H56FeN4O5; Lipoate (protein bound); Siroheme.

Boundary reactions, extracellular space, both ways: (R)-Propane-1,2-diol; (S)-Propane-1,2-diol; 1,4-alpha-D-glucan; 1,5-Diaminopentane; 2',3'-Cyclic AMP; 2',3'-Cyclic CMP; 2',3'-Cyclic GMP; 2',3'-Cyclic UMP; 2,3-diaminopropionate; 2,5-diketo-D-gluconate; Meso-2,6-Diaminoheptanedioate; 2-Aminoethylphosphonate; 2-Dehydro-3-deoxy-D-gluconate; 2-Dehydro-D-gluconate; 2 Hydroxymethyl phenol; N 2 methyl 3 5 dinitrophenyl 4 methyl 3 5 dinitroaniline; D-Glycerate 2-phosphate; 2-Phosphoglycolate; 3,4-Dihydroxyphenylacetaldehyde; N N bis 3 5 dinitrotolyl amine; 3 AMP; 3 CMP; Guanosine 3 phosphate; 3 Hydroxy 4 acetylthiobutanoic acid; 3-hydroxycinnamic acid; 3 Hydroxyphenylacetic acid C8H8O3; 3-(3-hydroxy-phenyl)propionate; 3-Methylbutanoic acid; 3-Phospho-D-glycerate; 3 UMP; 4-Aminobutanoate; 4-aminobenzoyl-glutamate; 4-Amino-5-hydroxymethyl-2-methylpyrimidine; 4-Hydroxy-benzyl alcohol; 4 Hydroxyphenylacetic acid C8H8O3; 4-Hydroxyphenylacetaldehyde; 4-Hydroxyphenylacetate; Trans 4 Hydroxy L proline; 4-Hydroxy-L-threonine; 4 Oxopentanoate; 5-Dehydro-D-gluconate; 5'-deoxyribose; 5-Methylthio-5-deoxy-D-ribulose 1-phosphate; 5-Methylthio-D-ribose; 6 Aminopenicillanic acid; 6 acetylthiohexanoic acid; L-alanine-D-glutamate-meso-2,6-diaminoheptanedioate-D-alanine; L-alanine-D-glutamate-meso-2,6-diaminoheptanedioate; L-alanine-D-glutamate; L-alanine-L-glutamate; L-Cysteate; Acetate; Acetoacetate; Acetaldehyde; N-Acetyl-D-galactosamine 1-phosphate; N-Acetyl-D-galactosamine; N-Acetyl-D-glucosamine 1-phosphate; N-Acetyl-D-glucosamine; N-Acetyl-D-mannosamine; N-Acetylmuramate; N-Acetylneuraminate; Cis-Aconitate; O-Acetyl-L-serine; R Acetoin; Acetamide; Adenine; Adenosine; Agmatine; Aminoimidazole-riboside; 2-Oxoglutarate; Beta-Alanine; Ala L asp L; Ala L glu L; Ala-L-Thr-L; D-Alanine; L-Alanine; Ala-Gln; Ala-His; Ala-Leu; D-Alanyl-D-alanine; L-alanylglycine; L alaninylhistidine; L alaninylleucine; L alaninylthreonine; L alaninyltryptophan; D-Allose; Allantoin; AMP; N-Acetyl-D-glucosamine(anhydrous)N-Acetylmuramic acid; D Arabinose; L-Arabinose; Arbutin; L-Arginine; L-Ascorbate; L-Asparagine; Arsenite; Arsenate; L-Aspartate; Biotin; Butyrate (n-C4:0); Butanesulfonate; Butanesulfonate; Benzoate; Benzyl alcohol; Calcium; L-Carnosine; Catechol; Cellobiose; Cys Gly; Choline; Choline sulfate; N,N'-diacetylchitobiose; Citrate; Chloride; Carboxymycobactin T (R=8 carbon, final carbon is carboxyl group); CMP; CO2; Co2+; Coprogen; Coprogen unloaded (no Fe(III)); Creatine cytosol; L-Carnitine; Cytosine; Crotonobetaine; Copper; Cu+; Hydrogen cyanide; Cyanate; D-Cysteine; L-Cysteine; Cytidine; Diacetylchitobiose; Deoxyadenosine; DAMP; Decanoate (n-C10:0); DCMP; Deoxycytidine; Dodecanoate (n-C12:0); DGMP; Deoxyguanosine; Dihydroxyacetone; DIMP C10H12N4O7P; Deoxyinosine; Dimethyl sulfide; Dimethyl sulfoxide; Dopamine; Deoxyribose; DTMP; DUMP; Deoxyuridine.

Boundary reactions, extracellular space, both ways: 1-deoxy-D-xylulose; D-Xylonate; Enterochelin; Ethanolamine; Ethanesulfonate; Ethanesulfonate; Ethanol; D-Fructose 6-phosphate; Flavin adenine dinucleotide oxidized; Formaldehyde; Iron(III) chelated carboxymycobactin T (R=8 carbon, final carbon is carboxyl group); Fe2+; Iron (Fe3+); Fe(III)dicitrate; 2-3-dihydroxybenzoylserine trimer-Fe-III; Ferric 2,3-dihydroxybenzoylserine; Fe(III)hydroxamate; Fe(III)hydoxamate, unloaded; Ferrypyoverdine P putida KT2440 specific; Fe-enterobactin; Generic ferrioxamine-Fe-III; Ferroxamine minus Fe(3); FMN C17H19N4O9P; Folate; Formate; N-Formimidoyl-L-glutamate; Formamide; D-Fructose; Fructoselysine; D-Fructuronate; L-Fucose; Fumarate; D-Glucose 1-phosphate; Sn-Glycero-3-phosphocholine; Sn-Glycero-3-phosphoethanolamine; Glycerophosphoglycerol; Sn-Glycero-3-phospho-1-inositol; Glycerophosphoserine; D-Glucose 6-phosphate; Alpha-D-Galactose 1-phosphate; Beta D-Galactose; D-Galactose; D Galactosamine C6H13NO5; D-Galactarate; D-Galactonate; L-Galactonate; D Galactarate; Galactitol; D-Galacturonate; D-Glucosamine 6-phosphate; D-Glucosamine; GDP; D-Glucose; Alpha D-glucose; D-Gluconate; D-Glucarate; D-Glucuronate 1-phosphate; D-Glucuronate; L-Glutamine; L-Glutamate; Beta-1,3/1,4-glucan (Barley, n=4, Glc beta1->3,4 Glc); Beta-1,3/1,4-glucan (Barley, n=6, Glc beta1->3,4 Glc); Gly asn L; Gly asp L; Gly-Cys; Glycine; Gly-Gln; Gly glu L; Gly-Leu; Gly-Met; Gly-Phe; Gly pro L C7H12N2O3; Gly-Tyr; D-Glyceraldehyde; Glycine betaine; Glycerol 2-phosphate; Glycerol 3-phosphate; (R)-Glycerate; Glycerol; Glycolate; L glycinylglutamine; L glycinylglutamate; Glycylglycine; Glycine-glycine-glutamine tripeptide; L Glycinylmethionine; Glycylphenylalanine; L glycinylserine; GMP; Guanosine; Oxidized glutathione; Reduced glutathione; GTP; Guanine; Hydrogen; Hydrogen peroxide; H2O; Hydrogen sulfide; H+; Bicarbonate; Hexadecanoate (n-C16:0); Hexadecenoate (n-C16:1); Hexanesulfonate; L-Histidine; L histidinylglycine; L histidinylhistidine; L-Homoserine; Heptanoate; Hydroquinone; Hexanoate (n-C6:0); Hypoxanthine; Isobutanol; Isocitrate; L-Idonate; L-Isoleucine; IMP; Indole 3 acetate; Indole; Myo-Inositol; Inosine; Isethionic acid; Iron bound extracellular staphyloferrin A; Iron bound extracellular staphyloferrin B; Isethionate; Potassium; D-Lactate; L-Lactate; Lactose; L-Leucine; Leucylleucine; Lipoate; Laminaribiose; Linoleic acid (all cis C18:2) n-6; L-Lysine; Lysine-glutamine-glycine tripeptide; L-Lyxose; M-Xylene; Alpha Methyl D glucoside; D-Malate; L-Malate; Maltose; Maltoheptaose; Maltohexaose; Maltopentaose; Maltotriose; Maltotetraose; D-Mannose 6-phosphate; D-Mannose; 2(alpha-D-Mannosyl)-D-glycerate; Beta Methylglucoside; Melibiose.

Boundary reactions, extracellular space, both ways: Methanol; Met L ala L C8H16N2O3S; D-Methionine; L-Methionine; 1-O-methyl-Beta-D-glucuronate; L methionine R oxide; L Methionine S oxide; L-methionine-R-sulfoxide; L-Methionine Sulfoxide; Magnesium; Myo-Inositol hexakisphosphate; S-Methyl-L-methionine; Manganese; D-Mannitol; Molybdate; Methanesulfonate; (2R,4S)-2-methyl-2,3,3,4-tetrahydroxytetrahydrofuran; Nitrous oxide; Nicotinate; Ammonium; NMN; Nitrite; Nitrate; Nitric oxide; Nonanoate; O2; Superoxide anion; Oxaloacetate; Octadecanoate (n-C18:0); Octadecenoate (n-C18:1); Octanoate (n-C8:0); D-Ornithine; L Ornithine; Ornithine; Orotate; P-methyltoluene; Phenylacetic acid; Phenylacetaldehyde; Phenylethyl alcohol; Phenethylamine; Penicillin G C16H18N2O4S; Pentanesulfonate; Phosphoenolpyruvate; L-Phenylalanine; 10 Phenyldecanoic acid; 7 Phenylheptanoic acid; 6 Phenylhexanoic acid; Protoheme; 9 Phenylnonanoic acid; 8 Phenyloctanoic acid; 5 phenylvaleric acid; Phosphate; Pimelate; (R)-Pantothenate; Propionate (n-C3:0); Propanal; Phosphonate; Diphosphate; Phenylpropanoate; Phosphonate; L-Proline; L-Prolinylglycine; Proline-histidine-glutamine tripeptide; Psicoselysine; O-Phospho-L-serine; Pseudouridine; Pentanoate; Putrescine; Petroselaidic acid; Pyridoxamine; Pyridoxal; Pyridoxine; Pyoverdine P putida specific; Pyruvate; Quinate; Alpha-D-Ribose 5-phosphate; Raffinose; D-Ribose; Riboflavin C17H20N4O6; L-Rhamnose; N Ribosylnicotinamide; Sulfur; Salicylate; Salmochelin-S2-Fe-III; Salmochelin-S4; Salmochelin-S4-Fe-III; Salmochelin-SX; Salicin; D-Sorbitol; Selenate; D-Serine; L-Serine; Serine-glutamine-glycine tripeptide; Siroheme; Shikimate; Selenite; Sulfite; Sulfate; Spermidine; Staphyloferrin A; Staphyloferrin B; Succinate; Sucrose; Sulfoacetate; Sulfoacetate; D-Tagatose; D-tartrate; L-tartrate; Taurine; Thiocyanate; Tetrathionate; Tagatose; Thiamin; L-Threonine; L-Threonine O-3-phosphate; Thymine; Thymidine; Trimethylamine; Trimethylamine N-oxide; 2 4 6 Trinitrotoluene; Toluene; Trehalose; L-Tryptophan; Thiosulfate; Tetradecanoate (n-C14:0); Tetradecenoate (n-C14:1); Trithionate; Tyramine; L-Tyrosine; Phosphotyrosine; UDP-N-acetyl-D-glucosamine; Undecaprenyl diphosphate; Undecaprenyl phosphate; UDP-N-acetyl-D-galactosamine; UDPglucose; UDPgalactose; UDP-D-glucuronate; UMP; Uracil; Urate; Urea; Uridine; Vaccenic acid; D Valine; L-Valine; Vanillin; Xanthine; Xanthosine 5'-phosphate; Xanthosine; Xylotriose.

Boundary reactions, extracellular space, both ways: D-Xylose; Xylan (4 backbone units, 1 glcur side chain); Xylobiose; L-Xylulose; Zinc.